# Nicotinate and nicotinamide metabolism - Mannheimia pernigra ZY170218
KEGG pathway mann00760
Organism: Mannheimia pernigra ZY170218 (Prokaryotes > Bacteria > other Gammaproteobacteria > Mannheimia)
Genes are placed on KEGG's reference pathway by orthology. The organism may not use every step.
Only part of this genome's gene assignments is listed here.
Class: Metabolism > Metabolism of cofactors and vitamins

## Reactions
- Nicotinate D-ribonucleotide <=> Deamino-NAD+. ATP + Nicotinate D-ribonucleotide <=> Diphosphate + Deamino-NAD+ (R03005, EC 2.7.7.1). Catalysed by HTH-type transcriptional regulator, transcriptional repressor of NAD biosynthesis genes: nadR (GM695_00330).
- Nicotinate D-ribonucleotide => Nicotinate D-ribonucleoside. Nicotinate D-ribonucleotide + H2O <=> Nicotinate D-ribonucleoside + Orthophosphate (R03346, EC 3.1.3.5). Catalysed by 5'/3'-nucleotidase: surE (GM695_03545); 5'-nucleotidase / UDP-sugar diphosphatase: ushA (GM695_06575).
- Nicotinate D-ribonucleoside <=> Nicotinate. Nicotinate D-ribonucleoside + Orthophosphate <=> Nicotinate + alpha-D-Ribose 1-phosphate + H+ (R02295, EC 2.4.2.1). Catalysed by purine-nucleoside phosphorylase: deoD (GM695_10135).
- Deamino-NAD+ => Nicotinate D-ribonucleotide. Deamino-NAD+ + H2O <=> AMP + Nicotinate D-ribonucleotide (R03004, EC 3.6.1.22, 3.6.1.9). Catalysed by NAD+ diphosphatase: nudC (GM695_09975); nucleoside triphosphate diphosphatase: mazG (GM695_06985).
- NAD+ => Nicotinamide D-ribonucleotide. NAD+ + H2O <=> AMP + Nicotinamide D-ribonucleotide (R00103, EC 3.6.1.22, 3.6.1.9). Catalysed by NAD+ diphosphatase: nudC; nucleoside triphosphate diphosphatase: mazG.
- Nicotinamide D-ribonucleotide <=> NAD+. ATP + Nicotinamide D-ribonucleotide <=> Diphosphate + NAD+ (R00137, EC 2.7.7.1). Catalysed by HTH-type transcriptional regulator, transcriptional repressor of NAD biosynthesis genes: nadR.
- NAD+ => NADP+. ATP + NAD+ <=> ADP + NADP+ (R00104, EC 2.7.1.23). Catalysed by NAD+ kinase: GM695_04710.
- NAD+ <=> NADP+. NADPH + NAD+ + H+ <=> NADP+ + NADH + H+ (R13176, EC 7.1.1.1). Catalysed by proton-translocating NAD(P)+ transhydrogenase subunit alpha: pntA (GM695_08605); proton-translocating NAD(P)+ transhydrogenase subunit beta: pntB (GM695_08600).
- Nicotinamide D-ribonucleotide <=> Nicotinamide. Nicotinamide D-ribonucleotide + Diphosphate <=> Nicotinamide + 5-Phospho-alpha-D-ribose 1-diphosphate (R01271, EC 2.4.2.12). Catalysed by nicotinamide phosphoribosyltransferase: GM695_07755.
- Nicotinamide D-ribonucleotide => Nicotinamide-beta-riboside. Nicotinamide D-ribonucleotide + H2O <=> Nicotinamide-beta-riboside + Orthophosphate (R02323, EC 3.1.3.5). Catalysed by 5'/3'-nucleotidase: surE; 5'-nucleotidase / UDP-sugar diphosphatase: ushA.
- Nicotinamide-beta-riboside <=> Nicotinamide. Nicotinamide-beta-riboside + Orthophosphate <=> Nicotinamide + alpha-D-Ribose 1-phosphate (R02294, EC 2.4.2.1). Catalysed by purine-nucleoside phosphorylase: deoD.
- Nicotinamide-beta-riboside => Nicotinamide D-ribonucleotide. ATP + Nicotinamide-beta-riboside <=> ADP + Nicotinamide D-ribonucleotide (R02324, EC 2.7.1.22). Catalysed by HTH-type transcriptional regulator, transcriptional repressor of NAD biosynthesis genes: nadR.
